Citrate cycle (TCA cycle) - Acinetobacter baumannii 1656-2
KEGG pathway abx00020
Organism: Acinetobacter baumannii 1656-2 (Prokaryotes > Bacteria > other Gammaproteobacteria > Acinetobacter)
Genes are placed on KEGG's reference pathway by orthology. The organism may not use every step.
Class: Metabolism > Carbohydrate metabolism

The citrate cycle (TCA cycle, Krebs cycle) is an important aerobic pathway for the final steps of the oxidation of carbohydrates and fatty acids. The cycle starts with acetyl-CoA, the activated form of acetate, derived from glycolysis and pyruvate oxidation for carbohydrates and from beta oxidation of fatty acids. The two-carbon acetyl group in acetyl-CoA is transferred to the four-carbon compound of oxaloacetate to form the six-carbon compound of citrate. In a series of reactions two carbons in citrate are oxidized to CO2 and the reaction pathway supplies NADH for use in the oxidative phosphorylation and other metabolic processes. The pathway also supplies important precursor metabolites including 2-oxoglutarate. At the end of the cycle the remaining four-carbon part is transformed back to oxaloacetate. According to the genome sequence data, many organisms seem to lack genes for the full cycle, but contain genes for specific segments.

## Citrate cycle (TCA cycle, Krebs cycle) (module M00009, complete in this genome)
Step 1: Acetyl-CoA + Oxaloacetate <=> Citrate. Citrate + CoA <=> Acetyl-CoA + H2O + Oxaloacetate (R00351, EC 2.3.3.1). Catalysed by citrate synthase: ABK1_3014.
Step 2: Citrate <=> Isocitrate. Citrate <=> cis-Aconitate + H2O (R01325, EC 4.2.1.3). Catalysed by aconitate hydratase: ABK1_0597; aconitate hydratase 2 / 2-methylisocitrate dehydratase: ABK1_1410. Then: Isocitrate <=> cis-Aconitate + H2O (R01900, EC 4.2.1.3). Catalysed by aconitate hydratase: ABK1_0597; aconitate hydratase 2 / 2-methylisocitrate dehydratase: ABK1_1410. Alternatively: Citrate <=> Isocitrate (R01324, EC 4.2.1.3). Catalysed by aconitate hydratase: ABK1_0597; aconitate hydratase 2 / 2-methylisocitrate dehydratase: ABK1_1410.
Step 3: Isocitrate => 2-Oxoglutarate. Isocitrate + NADP+ <=> Oxalosuccinate + NADPH + H+ (R01899, EC 1.1.1.42). Catalysed by isocitrate dehydrogenase: ABK1_2807, ABK1_2809. Then: Oxalosuccinate <=> 2-Oxoglutarate + CO2 (R00268, EC 1.1.1.42). Catalysed by isocitrate dehydrogenase: ABK1_2807, ABK1_2809. Alternatively: Isocitrate + NADP+ <=> 2-Oxoglutarate + CO2 + NADPH + H+ (R00267, EC 1.1.1.42). Catalysed by isocitrate dehydrogenase: ABK1_2807, ABK1_2809.
Step 4: 2-Oxoglutarate + Enzyme N6-(lipoyl)lysine => [Dihydrolipoyllysine-residue succinyltransferase] S-succinyldihydrolipoyllysine. 2-Oxoglutarate + Thiamin diphosphate <=> 3-Carboxy-1-hydroxypropyl-ThPP + CO2 (R00621, EC 1.2.4.2). Catalysed by 2-oxoglutarate dehydrogenase E1 component: ABK1_3009. Then: 3-Carboxy-1-hydroxypropyl-ThPP + Enzyme N6-(lipoyl)lysine <=> [Dihydrolipoyllysine-residue succinyltransferase] S-succinyldihydrolipoyllysine + Thiamin diphosphate (R03316, EC 1.2.4.2). Catalysed by 2-oxoglutarate dehydrogenase E1 component: ABK1_3009. Alternatively: 2-Oxoglutarate + Enzyme N6-(lipoyl)lysine <=> [Dihydrolipoyllysine-residue succinyltransferase] S-succinyldihydrolipoyllysine + CO2 (R01700, EC 1.2.4.2). Catalysed by 2-oxoglutarate dehydrogenase E1 component: ABK1_3009.
Step 5: [Dihydrolipoyllysine-residue succinyltransferase] S-succinyldihydrolipoyllysine <=> Succinyl-CoA + Enzyme N6-(dihydrolipoyl)lysine. Succinyl-CoA + Enzyme N6-(dihydrolipoyl)lysine <=> CoA + [Dihydrolipoyllysine-residue succinyltransferase] S-succinyldihydrolipoyllysine (R02570, EC 2.3.1.61). Catalysed by 2-oxoglutarate dehydrogenase E2 component (dihydrolipoamide succinyltransferase): ABK1_3008.
Step 6: Enzyme N6-(dihydrolipoyl)lysine <=> Enzyme N6-(lipoyl)lysine. Enzyme N6-(dihydrolipoyl)lysine + NAD+ <=> Enzyme N6-(lipoyl)lysine + NADH + H+ (R07618, EC 1.8.1.4). Catalysed by dihydrolipoyl dehydrogenase: ABK1_3007, ABK1_3237, ABK1_2197.
Step 7: Succinyl-CoA <=> Succinate. ATP + Succinate + CoA <=> ADP + Orthophosphate + Succinyl-CoA (R00405, EC 6.2.1.5). Catalysed by succinyl-CoA synthetase alpha subunit: ABK1_3005; succinyl-CoA synthetase beta subunit: ABK1_3006. Alternatively: Succinyl-CoA + Acetate <=> Acetyl-CoA + Succinate (R10343, EC 2.8.3.18). Catalysed by succinyl-CoA:acetate CoA-transferase: ABK1_3477.
Step 8: Succinate <=> Fumarate. Quinone + Succinate <=> Hydroquinone + Fumarate (R02164, EC 1.3.5.1). Catalysed by succinate dehydrogenase flavoprotein subunit: ABK1_3011; succinate dehydrogenase iron-sulfur subunit: ABK1_3010; succinate dehydrogenase cytochrome b subunit: ABK1_3013; succinate dehydrogenase membrane anchor subunit: ABK1_3012.
Step 9: Fumarate <=> (S)-Malate. (S)-Malate <=> Fumarate + H2O (R01082, EC 4.2.1.2). Catalysed by fumarate hydratase, class I: ABK1_0523; fumarate hydratase, class II: ABK1_2577.
Step 10: (S)-Malate => Oxaloacetate. (S)-Malate + NAD+ <=> Oxaloacetate + NADH + H+ (R00342, EC 1.1.1.37). Catalysed by malate dehydrogenase: ABK1_3272. Alternatively: (S)-Malate + Quinone <=> Oxaloacetate + Hydroquinone (R00361, EC 1.1.5.4). Catalysed by malate dehydrogenase (quinone): ABK1_0912.

## Pyruvate oxidation, pyruvate => acetyl-CoA (module M00307, complete in this genome)
Step 1: Pyruvate + Thiamin diphosphate => 2-(alpha-Hydroxyethyl)thiamine diphosphate. Pyruvate + Thiamin diphosphate <=> 2-(alpha-Hydroxyethyl)thiamine diphosphate + CO2 (R00014, EC 1.2.4.1). Catalysed by pyruvate dehydrogenase E1 component: ABK1_3576.
Step 2: 2-(alpha-Hydroxyethyl)thiamine diphosphate + Enzyme N6-(lipoyl)lysine <=> [Dihydrolipoyllysine-residue acetyltransferase] S-acetyldihydrolipoyllysine + Thiamin diphosphate (R03270, EC 1.2.4.1). Catalysed by pyruvate dehydrogenase E1 component: ABK1_3576.
Step 3: [Dihydrolipoyllysine-residue acetyltransferase] S-acetyldihydrolipoyllysine <=> Acetyl-CoA + Enzyme N6-(dihydrolipoyl)lysine. Acetyl-CoA + Enzyme N6-(dihydrolipoyl)lysine <=> CoA + [Dihydrolipoyllysine-residue acetyltransferase] S-acetyldihydrolipoyllysine (R02569, EC 2.3.1.12). Catalysed by pyruvate dehydrogenase E2 component (dihydrolipoyllysine-residue acetyltransferase): ABK1_3575, ABK1_2196.
* Alternative to steps 1-3: Pyruvate => Acetyl-CoA. Pyruvate + CoA + NAD+ <=> Acetyl-CoA + CO2 + NADH + H+ (R00209, EC 1.2.1.104). Catalysed by pyruvate dehydrogenase E1 component: ABK1_3576; dihydrolipoyl dehydrogenase: ABK1_3007, ABK1_3237, ABK1_2197; pyruvate dehydrogenase E2 component (dihydrolipoyllysine-residue acetyltransferase): ABK1_3575, ABK1_2196.
Step 4: Enzyme N6-(dihydrolipoyl)lysine <=> Enzyme N6-(lipoyl)lysine. Reaction R07618 (ABK1_3007, ABK1_3237, ABK1_2197), as in step 6 of module M00009.

## Further reactions
* Oxaloacetate => Phosphoenolpyruvate. GTP + Oxaloacetate <=> GDP + Phosphoenolpyruvate + CO2 (R00431, EC 4.1.1.32). Catalysed by phosphoenolpyruvate carboxykinase (GTP): ABK1_2967.
* Oxaloacetate => Phosphoenolpyruvate. ITP + Oxaloacetate <=> IDP + Phosphoenolpyruvate + CO2 (R00726, EC 4.1.1.32). Catalysed by phosphoenolpyruvate carboxykinase (GTP): ABK1_2967.

## Modules complete in this genome
* Citrate cycle, first carbon oxidation, oxaloacetate => 2-oxoglutarate (M00010)
* Citrate cycle, second carbon oxidation, 2-oxoglutarate => oxaloacetate (M00011)
* Gluconeogenesis, oxaloacetate => fructose-6P (M00003)
* Citrate cycle (TCA cycle, Krebs cycle) (M00009)
* Pyruvate oxidation, pyruvate => acetyl-CoA (M00307)
* Methylcitrate cycle (M00982)
